# Cardiolipin Biosynthesis CL(i-13:0/i-20:0/i-18:0/18:2(9Z,11Z)) (SMP0059727, PW060671)

Organism: Homo sapiens
Category: Disease

## Summary
Cardiolipin (CL) is an important component of the inner mitochondrial membrane where it constitutes about 20% of the total lipid composition. It is essential for the optimal function of numerous enzymes that are involved in mitochondrial energy metabolism. (Wikipedia) Cardiolipin biosynthesis occurs mainly in the mitochondria, but there also exists an alternative synthesis route for CDP-diacylglycerol that takes place in the endoplasmic reticulum. This second route may supplement this pathway. All membrane-localized enzymes are coloured dark green in the image. First, dihydroxyacetone phosphate (or glycerone phosphate) from glycolysis is used by the cytosolic enzyme glycerol-3-phosphate dehydrogenase [NAD(+)] to synthesize sn-glycerol 3-phosphate. Second, the mitochondrial outer membrane enzyme glycerol-3-phosphate acyltransferase esterifies an acyl-group to the sn-1 position of sn-glycerol 3-phosphate to form 1-acyl-sn-glycerol 3-phosphate (lysophosphatidic acid or LPA). Third, the enzyme 1-acyl-sn-glycerol-3-phosphate acyltransferase converts LPA into phosphatidic acid (PA or 1,2-diacyl-sn-glycerol 3-phosphate) by esterifying an acyl-group to the sn-2 position of the glycerol backbone. PA is then transferred to the inner mitochondrial membrane to continue cardiolipin synthesis. Fourth, magnesium-dependent phosphatidate cytidylyltransferase catalyzes the conversion of PA into CDP-diacylglycerol. Fifth, CDP-diacylglycerol--glycerol-3-phosphate 3-phosphatidyltransferase synthesizes phosphatidylglycerophosphate (PGP). Sixth, phosphatidylglycerophosphatase and protein-tyrosine phosphatase dephosphorylates PGP to form phosphatidylglycerol (PG). Last, cardiolipin synthase catalyzes the synthesis of cardiolipin by transferring a phosphatidyl group from a second CDP-diacylglycerol to PG. It requires a divalent metal cation cofactor. Newly synthesized cardiolipins undergo remodeling, a process carried out by the enzyme tafazzin. A mutated tafazzin gene disrupts this post-synthetic remodeling and causes Barth syndrome (BTHS), an X-linked human disease (PMID: 16973164). BTHS patients seem to lack acyl specificity and consequently, many potential cardiolipin species can exist (PMID: 16226238).

## Reactions and transport
1. NADH + Dihydroxyacetone phosphate + Hydrogen Ion => NAD + Glycerol 3-phosphate; catalysed by Glycerol-3-phosphate dehydrogenase [NAD(+)], cytoplasmic (GPD1)
2. Isotridecanoyl-CoA + Glycerol 3-phosphate => Coenzyme A + LPA(i-13:0/0:0); catalysed by Glycerol-3-phosphate acyltransferase 1, mitochondrial (GPAM)
3. LPA(i-13:0/0:0) + Isoeicosanoyl-CoA => Coenzyme A + PA(i-13:0/i-20:0); catalysed by 1-acyl-sn-glycerol-3-phosphate acyltransferase epsilon (AGPAT5)
4. Cytidine triphosphate + PA(i-13:0/i-20:0) => CDP-DG(i-13:0/i-20:0) + Pyrophosphate; catalysed by Phosphatidate cytidylyltransferase 2 (CDS2); EC 2.7.7.41
5. CDP-DG(i-13:0/i-20:0) + Glycerol 3-phosphate => Cytidine monophosphate + PGP(i-13:0/i-20:0); catalysed by CDP-diacylglycerol--glycerol-3-phosphate 3-phosphatidyltransferase, mitochondrial (PGS1); EC 2.7.8.5
6. Water + PGP(i-13:0/i-20:0) => PG(i-13:0/i-20:0) + Phosphate; catalysed by Phosphatidylglycerophosphatase and protein-tyrosine phosphatase 1 (PTPMT1)
7. PG(i-13:0/i-20:0) + CDP-DG(i-18:0/18:2(9Z,11Z)) => Cytidine monophosphate + CL(i-13:0/i-20:0/i-18:0/18:2(9Z,11Z)); catalysed by Cardiolipin synthase (CRLS1)

## Linked pathways
Glycolysis via Dihydroxyacetone phosphate

## Proteins
Phosphatidate cytidylyltransferase 2 (CDS2, O95674); Cardiolipin synthase (CRLS1, Q9UJA2); CDP-diacylglycerol--glycerol-3-phosphate 3-phosphatidyltransferase, mitochondrial (PGS1, Q32NB8); Glycerol-3-phosphate acyltransferase 1, mitochondrial (GPAM, Q9HCL2); Glycerol-3-phosphate dehydrogenase [NAD(+)], cytoplasmic (GPD1, P21695); Phosphatidylglycerophosphatase and protein-tyrosine phosphatase 1 (PTPMT1, Q8WUK0); 1-acyl-sn-glycerol-3-phosphate acyltransferase epsilon (AGPAT5, Q9NUQ2)

## Metabolites
CDP-DG(i-13:0/i-20:0); CDP-DG(i-18:0/18:2(9Z,11Z)); CL(i-13:0/i-20:0/i-18:0/18:2(9Z,11Z)); Coenzyme A; Cytidine monophosphate; Cytidine triphosphate; Dihydroxyacetone phosphate; Glycerol 3-phosphate; Hydrogen Ion; Isoeicosanoyl-CoA; Isotridecanoyl-CoA; LPA(i-13:0/0:0); NAD; NADH; PA(i-13:0/i-20:0); PG(i-13:0/i-20:0); PGP(i-13:0/i-20:0); Phosphate; Pyrophosphate; Water

## References
PMID 16678169, PMID 21173190, PMID 22409430, PMID 18238778, PMID 16460752, PMID 24549054, PMID 7772607, PMID 14702039, PMID 17974005